Cardiolipin Biosynthesis CL(18:0/18:2(9Z,12Z)/18:1(11Z)/18:0) (SMP0093682, PW094703)

Organism: Rattus norvegicus
Category: Metabolic

Summary
Cardiolipin (CL) is an important component of the inner mitochondrial membrane where it constitutes about 20% of the total lipid composition. It is essential for the optimal function of numerous enzymes that are involved in mitochondrial energy metabolism (Wikipedia). Cardiolipin biosynthesis occurs mainly in the mitochondria, but there also exists an alternative synthesis route for CDP-diacylglycerol that takes place in the endoplasmic reticulum. This second route may supplement this pathway. All membrane-localized enzymes are coloured dark green in the image. First, dihydroxyacetone phosphate (or glycerone phosphate) from glycolysis is used by the cytosolic enzyme glycerol-3-phosphate dehydrogenase [NAD(+)] to synthesize sn-glycerol 3-phosphate. Second, the mitochondrial outer membrane enzyme glycerol-3-phosphate acyltransferase esterifies an acyl-group to the sn-1 position of sn-glycerol 3-phosphate to form 1-acyl-sn-glycerol 3-phosphate (lysophosphatidic acid or LPA). Third, the enzyme 1-acyl-sn-glycerol-3-phosphate acyltransferase converts LPA into phosphatidic acid (PA or 1,2-diacyl-sn-glycerol 3-phosphate) by esterifying an acyl-group to the sn-2 position of the glycerol backbone. PA is then transferred to the inner mitochondrial membrane to continue cardiolipin synthesis. Fourth, magnesium-dependent phosphatidate cytidylyltransferase catalyzes the conversion of PA into CDP-diacylglycerol. Fifth, CDP-diacylglycerol--glycerol-3-phosphate 3-phosphatidyltransferase synthesizes phosphatidylglycerophosphate (PGP). Sixth, phosphatidylglycerophosphatase and protein-tyrosine phosphatase dephosphorylates PGP to form phosphatidylglycerol (PG). Last, cardiolipin synthase catalyzes the synthesis of cardiolipin by transferring a phosphatidyl group from a second CDP-diacylglycerol to PG. It requires a divalent metal cation cofactor.

Proteins
Phosphatidate cytidylyltransferase (Cds2, G3V8W2); Phosphatidylglycerophosphatase and protein-tyrosine phosphatase 1 (Ptpmt1, G3V7B6); CDP-diacylglycerol--glycerol-3-phosphate 3-phosphatidyltransferase (Pgs1, D4A5W8); Cardiolipin synthase (CMP-forming) (Crls1, Q5U2V5); Glycerol-3-phosphate dehydrogenase [NAD(+)] (Gpd1l, D3ZAP9); Glycerol-3-phosphate acyltransferase 2, mitochondrial (Gpat2, D3ZI76); 1-acylglycerol-3-phosphate O-acyltransferase 1

Metabolites
CDP-DG(18:0/18:2(9Z,12Z)); CDP-DG(18:1(11Z)/18:0); CL(18:0/18:2(9Z,12Z)/18:1(11Z)/18:0); Coenzyme A; Cytidine monophosphate; Cytidine triphosphate; Dihydroxyacetone phosphate; Glycerol 3-phosphate; Hydrogen Ion; LPA(18:0/0:0); Linoleoyl-CoA; NAD; NADH; PA(18:0/18:2(9Z,12Z)); PG(18:0/18:2(9Z,12Z)); PGP(18:0/18:2(9Z,12Z)); Phosphate; Pyrophosphate; Stearoyl-CoA; Water

Reactions and transport
1. NADH + Dihydroxyacetone phosphate + Hydrogen Ion => NAD + Glycerol 3-phosphate; enzyme: Glycerol-3-phosphate dehydrogenase [NAD(+)], cytoplasmic (Gpd1l)
2. Stearoyl-CoA + Glycerol 3-phosphate => Coenzyme A + LPA(18:0/0:0); enzyme: Glycerol-3-phosphate acyltransferase 2, mitochondrial (Gpat2)
3. Linoleoyl-CoA + LPA(18:0/0:0) => Coenzyme A + PA(18:0/18:2(9Z,12Z)); enzyme: 1-acylglycerol-3-phosphate O-acyltransferase 1
4. Transport: PA(18:0/18:2(9Z,12Z)) [Mitochondrial Outer Membrane] => PA(18:0/18:2(9Z,12Z)) [Mitochondrial Inner Membrane]
5. Cytidine triphosphate + PA(18:0/18:2(9Z,12Z)) => CDP-DG(18:0/18:2(9Z,12Z)) + Pyrophosphate; enzyme: Phosphatidate cytidylyltransferase (Cds2); EC 2.7.7.41
6. CDP-DG(18:0/18:2(9Z,12Z)) + Glycerol 3-phosphate => Cytidine monophosphate + PGP(18:0/18:2(9Z,12Z)); enzyme: CDP-diacylglycerol--glycerol-3-phosphate 3-phosphatidyltransferase (Pgs1); EC 2.7.8.5
7. Water + PGP(18:0/18:2(9Z,12Z)) => PG(18:0/18:2(9Z,12Z)) + Phosphate; enzyme: Phosphatidylglycerophosphatase and protein-tyrosine phosphatase 1 (Ptpmt1)
8. PG(18:0/18:2(9Z,12Z)) + CDP-DG(18:1(11Z)/18:0) => Cytidine monophosphate + CL(18:0/18:2(9Z,12Z)/18:1(11Z)/18:0); enzyme: Cardiolipin synthase (CMP-forming) (Crls1)

Linked pathways
Glycolysis via Dihydroxyacetone phosphate